One subsystem of BPE_RA8 (Devlin-Moyer/macaw), a genome-scale metabolic model of an organism or community that the file does not name: 3 reactions and 4 genes.

1. arginase, EC 3.5.3.1
   L-arginine + H2O <-> L-ornithine + urea  (system)
   Genes: BP0538

2. ornithine aminotransferase;ornithine delta-aminotransferase;ornithine-delta-aminotransferase;ornithine delta-transaminase, EC 2.6.1.13
   2-oxoglutarate + L-ornithine <-> L-glutamate + L-glutamate-5-semialdehyde  (system)
   Genes: BP0539 or BP3539

3. pyrroline-5-carboxylate reductase;PCA reductase, EC 1.5.1.2
   (S)-1-pyrroline-5-carboxylate + NADH-P-OR-NOP + 2 H+ -> NAD(P)+ + L-proline  (system)
   Genes: BP1280

Genes: BP0539, BP3539, BP0538, BP1280

Subsystem: L-arginine degradation VI (arginase 2 pathway)